De Novo Triacylglycerol Biosynthesis TG(22:0/i-15:0/a-25:0) (SMP0142340)

Organism: Mus musculus
Category: Metabolite Pathway / Metabolic

Description:
A triglyceride (TG, triacylglycerol, TAG, or triacylglyceride) is an ester derived from glycerol and three fatty acids. Triglycerides are the main constituents of body fat in humans and other animals, as well as vegetable fat. They are also present in the blood to enable the bidirectional transference of adipose fat and blood glucose from the liver, and are a major component of human skin oils. (Wikipedia) De novo biosynthesis of triglycerides is also known as the phosphatidic acid pathway, and it is mainly associated with the liver and adipose tissue. All membrane-localized enzymes are coloured dark green in the image. First, dihydroxyacetone phosphate (or glycerone phosphate) from glycolysis is used by the cytosolic enzyme glycerol-3-phosphate dehydrogenase [NAD(+)] to synthesize sn-glycerol 3-phosphate. Second, the mitochondrial outer membrane enzyme glycerol-3-phosphate acyltransferase esterifies an acyl-group to the sn-1 position of sn-glycerol 3-phosphate to form 1-acyl-sn-glycerol 3-phosphate (lysophosphatidic acid or LPA). The next three steps are localized to the endoplasmic reticulum membrane. The enzyme 1-acyl-sn-glycerol-3-phosphate acyltransferase converts LPA into phosphatidic acid (1,2-diacyl-sn-glycerol 3-phosphate) by esterifying an acyl-group to the sn-2 position of the glycerol backbone. Next, magnesium-dependent phosphatidate phosphatase catalyzes the conversion of phosphatidic acid into diacylglycerol. Last, the enzyme diacylglycerol O-acyltransferase synthesizes triacylglycerol from diacylglycerol and a fatty acyl-CoA.

Reactions among these elements:
1. Dihydroxyacetone phosphate + NADH => Glycerol 3-phosphate + NAD; catalysed by Glycerol-3-phosphate dehydrogenase [NAD(+)], cytoplasmic (Gpd1)
2. Docosanoyl-CoA + Glycerol 3-phosphate => Coenzyme A + LysoPA(22:0/0:0); catalysed by Glycerol-3-phosphate acyltransferase (Gpam)
3. LysoPA(22:0/0:0) + Isopentadecanoyl-CoA => Coenzyme A + PA(22:0/i-15:0); catalysed by 1-Acyl-sn-glycerol-3-phosphate acyltransferase (Agpat2)
4. PA(22:0/i-15:0) + Water => DG(22:0/i-15:0/0:0) + Phosphate; catalysed by Phosphatidate phosphatase (Lpin1)
5. DG(22:0/i-15:0/0:0) + Anteisopentacosanoyl-CoA => TG(22:0/i-15:0/a-25:0) + Coenzyme A; catalysed by Diacylglycerol O-acyltransferase

Proteins:
Glycerol-3-phosphate dehydrogenase [NAD(+)], cytoplasmic (Gpd1, P13707); Glycerol-3-phosphate dehydrogenase [NAD(+)], cytoplasmic (Gpd1, Q5DTS5); Glycerol-3-phosphate acyltransferase; 1-acyl-sn-glycerol-3-phosphate acyltransferase

Genes in the diagram:
Gpam, Agpat1, Lpin1, Dgat1

Metabolites:
Anteisopentacosanoyl-CoA; Coenzyme A; DG(22:0/i-15:0/0:0); Dihydroxyacetone phosphate; Docosanoyl-CoA; Glycerol 3-phosphate; Hydrogen Ion; Isopentadecanoyl-CoA; LysoPA(22:0/0:0); NAD; NADH; PA(22:0/i-15:0); Phosphate; TG(22:0/i-15:0/a-25:0); Water

References:
PMID 3027100, PMID 3755721, PMID 3015943, PMID 1721057, PMID 16682971, PMID 16141072, PMID 9299423, PMID 14656967, PMID 15367102, PMID 11792863, PMID 11138012, PMID 9789033